Cysteine and methionine metabolism in Pseudomonas protegens CHA0
Subsystem of KBase model GCF_000397205.1, a genome-scale metabolic model of Pseudomonas protegens CHA0. It holds 17 reactions and 22 genes.
The model file names no subsystems; reactions are grouped by the subsystem or pathway that their identifiers have in BiGG, VMH, KEGG or MetaCyc, so a group may be only a fragment of its pathway.

- Acetyl-CoA + L-Serine -> CoA + O-Acetyl-L-serine in the cytosol. acetyl-CoA:L-serine O-acetyltransferase (EC 2.3.1.30), encoded by PFLCHA0_RS01275 and PFLCHA0_RS24710.
- H2S + O-Acetyl-L-serine -> Acetate + L-Cysteine in the cytosol. O3-acetyl-L-serine:hydrogen-sulfide 2-amino-2-carboxyethyltransferase (EC 2.5.1.47, 2.5.1.65), encoded by PFLCHA0_RS07780 or (PFLCHA0_RS22585 and PFLCHA0_RS06605).
- L-Cysteine + O-Acetyl-L-homoserine <-> Acetate + H+ + Cystathionine in the cytosol. O-Acetyl-L-homoserine succinate-lyase (adding cysteine) (EC 2.5.1.48), encoded by PFLCHA0_RS19360.
- methylthioribose-1-phosphate <-> methylthioribulose-1-phosphate in the cytosol. 5-Methylthio-5-deoxy-D-ribose-1-phosphate ketol-isomerase (EC 5.3.1.23), encoded by PFLCHA0_RS21920.
- H2S + O-Succinyl-L-homoserine -> Succinate + Homocysteine in the cytosol. O4-succinyl-L-homoserine:hydrogen sulfide S-(3-amino-3-carboxypropyl)transferase (EC 2.5.1.-, 2.5.1.48), encoded by PFLCHA0_RS02525 and PFLCHA0_RS10655.
- S-Adenosyl-L-methionine + Homocysteine -> S-Adenosyl-homocysteine + L-Methionine + H+ in the cytosol. S-Adenosyl-L-methionine:L-homocysteine S-methyltransferase (EC 2.1.1.10), encoded by PFLCHA0_RS30475.
- H2O + S-Adenosyl-homocysteine <-> Homocysteine + Adenosine in the cytosol. S-Adenosyl-L-homocysteine hydrolase (EC 3.3.1.1), encoded by PFLCHA0_RS28685.
- Homocysteine + 5-Methyltetrahydropteroyltri-L-glutamate <-> L-Methionine + Tetrahydropteroyltri-L-glutamate in the cytosol. 5-Methyltetrahydropteroyltri-L-glutamate:L-homocysteine S-methyltransferase (EC 2.1.1.14), encoded by PFLCHA0_RS17710 and PFLCHA0_RS12335.
- H2O + ATP + L-Methionine -> Phosphate + PPi + S-Adenosyl-L-methionine + H+ in the cytosol. ATP:L-methionine S-adenosyltransferase (EC 2.5.1.6), encoded by PFLCHA0_RS28630.
- H2O + L-Methionine + trdox <-> L-Methionine S-oxide + trdrd in the cytosol. L-methionine:oxidized-thioredoxin S-oxidoreductase (EC 1.8.4.13, 1.8.4.14), encoded by PFLCHA0_RS13090 and PFLCHA0_RS02565.
- H2S2O3 + O-Acetyl-L-homoserine + trdrd -> Acetate + H+ + Sulfite + Homocysteine + trdox in the cytosol. O-acetyl-L-homoserine acetate-lyase (L-homocysteine forming), encoded by PFLCHA0_RS20125 and PFLCHA0_RS02525 and PFLCHA0_RS10655.
- Homocysteine + 5-Methyltetrahydrofolate <-> L-Methionine + Tetrahydrofolate in the cytosol. 5-Methyltetrahydrofolate:L-homocysteine S-methyltransferase (EC 2.1.1.13), encoded by PFLCHA0_RS18460.
- L-Glutamate + 4-methylthio 2-oxobutyrate <-> 2-Oxoglutarate + L-Methionine in the cytosol. 2-keto-4-methylthiobutyrate transamination (EC 2.6.1.5, 2.6.1.57), encoded by PFLCHA0_RS24620.
- H2O + O-Succinyl-L-homoserine -> NH3 + Succinate + H+ + 2-Oxobutyrate in the cytosol. O-Succinyl-L-homoserine succinate-lyase (deaminating; 2-oxobutanoate-forming) (EC 2.5.1.48, 4.3.1.-), encoded by PFLCHA0_RS19360.
- Acetyl-CoA + L-Homoserine -> CoA + O-Acetyl-L-homoserine in the cytosol. Acetyl-CoA:L-homoserine O-acetyltransferase (EC 2.3.1.31), encoded by PFLCHA0_RS28905 and PFLCHA0_RS16820.
- H2S + O-Acetyl-L-homoserine -> Acetate + Homocysteine in the cytosol. O-acetyl-L-homoserine:hydrogen sulfide S-(3-amino-3-carboxypropyl)transferase (EC 2.5.1.49, 4.2.99.10), encoded by PFLCHA0_RS20125 and PFLCHA0_RS02525 and PFLCHA0_RS10655.
- O2 + 1,2-dihydroxy-3-keto-5-methylthiopentene -> Formate + 2 H+ + 4-methylthio 2-oxobutyrate in the cytosol. 1,2-dihydroxy-5-(methylthio)pent-1-en-3-one:oxygen oxidoreductase (formate-forming) (EC 1.13.11.54), encoded by PFLCHA0_RS22075.